One subsystem of SRR9206008.asm1 (Gibbons-Lab/2021_microbiome_course_data), a genome-scale metabolic model of an organism or community that the file does not name: 47 reactions and 53 genes.
The model file names no subsystems; reactions are grouped by the subsystem or pathway that their identifiers have in BiGG, VMH, KEGG or MetaCyc, so a group may be only a fragment of its pathway.

1. Calcium / sodium antiporter (1:1)
   Calcium [cytosol] + Sodium [periplasm] <-> Calcium [periplasm] + Sodium [cytosol]
   Genes: k141_1_118

2. Copper (Cu+2) ABC transporter (periplasm), EC 3.6.3.4
   ATP [cytosol] + Copper [cytosol] + H2O [cytosol] -> ADP [cytosol] + Copper [periplasm] + H+ [cytosol] + Phosphate [cytosol]
   Genes: k141_29_156 or k141_73_293

3. Iron (II) transport via ABC system (periplasm)
   ATP [cytosol] + Fe2+ [periplasm] + H2O [cytosol] -> ADP [cytosol] + Fe2+ [cytosol] + H+ [cytosol] + Phosphate [cytosol]
   Genes: k141_29_92

4. Ferroxidase, EC 1.16.3.1
   4 Fe2+ + 4 H+ + O2 -> 4 Iron (Fe3+) + 2 H2O  (cytosol)
   Genes: k141_29_122

5. Iron (II) transport in via proton symport (periplasm)
   Fe2+ [periplasm] + H+ [periplasm] -> Fe2+ [cytosol] + H+ [cytosol]
   Genes: k141_34_170

6. Iron transport from ferric-dicitrate via ABC system (periplasm)
   ATP [cytosol] + Fe(III)dicitrate [periplasm] + H2O [cytosol] -> ADP [cytosol] + 2 Citrate [cytosol] + Iron (Fe3+) [cytosol] + H+ [cytosol] + Phosphate [cytosol]
   Genes: k141_49_303 or k141_52_6 or (k141_29_224 and k141_73_101)

7. Fe-enterobactin transport via ABC system (periplasm), EC 3.6.3.34
   ATP [cytosol] + Fe-enterobactin [periplasm] + H2O [cytosol] -> ADP [cytosol] + Fe-enterobactin [cytosol] + H+ [cytosol] + Phosphate [cytosol]
   Genes: k141_29_224 and k141_73_101

8. Fe-enterobactin reduction via nadph
   2 Fe-enterobactin + NADPH -> 2 Enterochelin + 2 Fe2+ + H+ + NADP+  (cytosol)

9. Enterochelin transport (secretion periplasm)
   Enterochelin [periplasm] + H+ [periplasm] -> Enterochelin [extracellular space] + H+ [cytosol]

10. Ferroxidase, EC 1.16.3.1
   4 Fe2+ + 4 H+ + O2 -> 4 Iron (Fe3+) + 2 H2O  (periplasm)

11. Iron (III) transport via ABC system (periplasm to cytoplasm), EC 3.6.3.30
   ATP [cytosol] + Iron (Fe3+) [periplasm] + H2O [cytosol] -> ADP [cytosol] + Iron (Fe3+) [cytosol] + H+ [cytosol] + Phosphate [cytosol]
   Genes: k141_49_129

12. Mercury (Hg+2) ABC transporter (periplasm)
   ATP [cytosol] + H2O [cytosol] + Mercury charged 2 [cytosol] -> ADP [cytosol] + H+ [cytosol] + Mercury charged 2 [periplasm] + Phosphate [cytosol]
   Genes: k141_29_156

13. Magnesium (+2) transport in via diffusion
   Magnesium [periplasm] -> Magnesium [cytosol]
   Genes: k141_33_105

14. Magnesium (Mg+2) ABC transporter (ubtake, periplasm), EC 3.6.3.2
   ATP [cytosol] + H2O [cytosol] + Magnesium [periplasm] -> ADP [cytosol] + H+ [cytosol] + Magnesium [cytosol] + Phosphate [cytosol]
   Genes: k141_11_25 or k141_4_15 or (k141_33_105 and k141_53_120)

15. Sodium proton antiporter (H:NA is 2) (periplasm)
   2 H+ [periplasm] + Sodium [cytosol] -> 2 H+ [cytosol] + Sodium [periplasm]
   Genes: k141_34_177

16. Sodium transport out via proton antiport (cytoplasm to periplasm)
   H+ [periplasm] + Sodium [cytosol] -> H+ [cytosol] + Sodium [periplasm]
   Genes: k141_29_99 or k141_41_9 or k141_45_191 or k141_49_166 or k141_53_87

17. Ammonia reversible transport (periplasm)
   Ammonium [periplasm] <-> Ammonium [cytosol]
   Genes: none (spontaneous)

18. O2 transport via diffusion (periplasm)
   O2 [periplasm] <-> O2 [cytosol]
   Genes: none (spontaneous)

19. Phosphate export via facillated diffusion (periplasm)
   Phosphate [cytosol] -> Phosphate [periplasm]
   Genes: k141_4_18

20. Phosphate transport via ABC system (uptake, periplasm), EC 3.6.3.27
   ATP [cytosol] + H2O [cytosol] + Phosphate [periplasm] -> ADP [cytosol] + H+ [cytosol] + 2 Phosphate [cytosol]
   Genes: k141_49_18 and k141_49_19 and k141_49_20

21. Salmochelin S4 Fe III transport via ABC system periplasm
   ATP [cytosol] + H2O [cytosol] + Salmochelin-S4-Fe-III [periplasm] -> ADP [cytosol] + H+ [cytosol] + Phosphate [cytosol] + Salmochelin-S4-Fe-III [cytosol]
   Genes: k141_29_224 and k141_73_101

22. Salmochelin S4 Fe III reduction Fe III unloading
   Reduced FMN + 2 Salmochelin-S4-Fe-III -> 2 Fe2+ + FMN C17H19N4O9P + 4 H+ + 2 Salmochelin-S4  (cytosol)

23. Salmochelin S4 transport secretion periplasm
   H+ [periplasm] + Salmochelin-S4 [periplasm] -> H+ [cytosol] + Salmochelin-S4 [extracellular space]

24. Selenite transport via diffusion, cytosol
   Selenite [extracellular space] <-> Selenite [cytosol]

25. Selenate transport via proton symport (periplasm)
   2 H+ [periplasm] + Selenate [periplasm] -> 2 H+ [cytosol] + Selenate [cytosol]
   Genes: k141_73_280

26. Sulfate transport in via proton symport (periplasm to cytoplasm)
   H+ [periplasm] + Sulfate [periplasm] -> H+ [cytosol] + Sulfate [cytosol]
   Genes: k141_1_54

27. Sulfate transport via ABC system (periplasm), EC 3.6.3.25
   ATP [cytosol] + H2O [cytosol] + Sulfate [periplasm] -> ADP [cytosol] + H+ [cytosol] + Phosphate [cytosol] + Sulfate [cytosol]
   Genes: k141_49_19 or k141_49_332 or k141_49_411 or k141_72_48 or k141_73_137 or k141_73_280 or (k141_49_19 and k141_49_332)

28. Thiosulfate transport via ABC system (periplasm), EC 3.6.3.25
   ATP [cytosol] + H2O [cytosol] + Thiosulfate [periplasm] -> ADP [cytosol] + H+ [cytosol] + Phosphate [cytosol] + Thiosulfate [cytosol]
   Genes: k141_72_48 or k141_73_137 or k141_73_280

29. Cadmium (Cd+2) ABC transporter (periplasm), EC 3.6.3.3, 3.6.3.46
   ATP [cytosol] + Cadmium [cytosol] + H2O [cytosol] -> ADP [cytosol] + Cadmium [periplasm] + H+ [cytosol] + Phosphate [cytosol]
   Genes: k141_29_156

30. Cadmium (+2) transport in via permease (no H+)
   Cadmium [periplasm] -> Cadmium [cytosol]

31. Cadmium (Cd+2) transport out via proton antiport (periplasm)
   Cadmium [cytosol] + H+ [periplasm] -> Cadmium [periplasm] + H+ [cytosol]
   Genes: k141_34_47

32. Chloride transport out via proton antiport (2:1) (periplasm)
   2 Chloride [cytosol] + H+ [periplasm] -> 2 Chloride [periplasm] + H+ [cytosol]
   Genes: k141_29_204 or k141_53_412

33. Chloride ion transport in via diffusion (periplasm)
   Chloride [periplasm] -> Chloride [cytosol]

34. Cobalt (Co+2) ABC transporter (periplasm)
   ATP [cytosol] + Co2+ [cytosol] + H2O [cytosol] -> ADP [cytosol] + Co2+ [periplasm] + H+ [cytosol] + Phosphate [cytosol]
   Genes: k141_29_156 or k141_9_30

35. Cobalt II transport via ABC system periplasm I
   ATP [cytosol] + Co2+ [periplasm] + H2O [cytosol] -> ADP [cytosol] + Co2+ [cytosol] + H+ [cytosol] + Phosphate [cytosol]
   Genes: k141_49_303 or k141_9_30

36. Cobalt (Co+2) transport out via proton antiport (periplasm)
   Co2+ [cytosol] + H+ [periplasm] -> Co2+ [periplasm] + H+ [cytosol]
   Genes: k141_34_47

37. Potassium ABC transporter (periplasm), EC 3.6.3.10, 3.6.3.12
   ATP [cytosol] + H2O [cytosol] + Potassium [periplasm] -> ADP [cytosol] + H+ [cytosol] + Potassium [cytosol] + Phosphate [cytosol]
   Genes: (k141_45_73 and k141_45_74) or (k141_45_72 and k141_45_73 and k141_45_74) or (k141_45_70 and k141_45_72 and k141_45_73 and k141_45_74)

38. Potassium transport out via proton antiport (periplasm)
   H+ [periplasm] + Potassium [cytosol] -> H+ [cytosol] + Potassium [periplasm]
   Genes: k141_29_146 or k141_33_181 or k141_41_9 or k141_49_166 or k141_53_87 or k141_73_146

39. Potassium transport in via proton symport (periplasm)
   H+ [periplasm] + Potassium [periplasm] -> H+ [cytosol] + Potassium [cytosol]
   Genes: k141_29_201 or k141_33_190 or k141_49_164 or k141_53_117 or (k141_33_191 and k141_49_164)

40. Manganese (Mn+2) transport out via proton antiport (periplasm)
   H+ [periplasm] + Manganese [cytosol] -> H+ [cytosol] + Manganese [periplasm]
   Genes: k141_34_47

41. Manganese Mn2 transport via ABC system periplasm, EC 3.6.3.35
   ATP [cytosol] + H2O [cytosol] + Manganese [periplasm] -> ADP [cytosol] + H+ [cytosol] + Manganese [cytosol] + Phosphate [cytosol]
   Genes: k141_33_55 or k141_9_30 or k141_9_35 or (k141_33_55 and k141_52_6)

42. Nickle (Ni+2) ABC transporter (periplasm), EC 3.6.3.24
   ATP [cytosol] + H2O [cytosol] + Nickel [cytosol] -> ADP [cytosol] + H+ [cytosol] + Nickel [periplasm] + Phosphate [cytosol]
   Genes: k141_29_156

43. Nickel transport via ABC system (uptake, periplasm), EC 3.6.3.24
   ATP [cytosol] + H2O [cytosol] + Nickel [periplasm] -> ADP [cytosol] + H+ [cytosol] + Nickel [cytosol] + Phosphate [cytosol]
   Genes: k141_11_25 or k141_45_348 or k141_9_30

44. Nickle (Ni+2) transport out via proton antiport (periplasm)
   H+ [periplasm] + Nickel [cytosol] -> H+ [cytosol] + Nickel [periplasm]
   Genes: k141_34_47

45. Zinc (Zn+2) ABC transporter, efflux (periplasm), EC 3.6.3.5
   ATP [cytosol] + H2O [cytosol] + Zinc [cytosol] -> ADP [cytosol] + H+ [cytosol] + Phosphate [cytosol] + Zinc [periplasm]
   Genes: k141_29_156

46. Zinc (Zn+2) transport via ABC system (periplasm), EC 3.6.3.5
   ATP [cytosol] + H2O [cytosol] + Zinc [periplasm] -> ADP [cytosol] + H+ [cytosol] + Phosphate [cytosol] + Zinc [cytosol]
   Genes: k141_68_33 or k141_73_336 or k141_9_30 or (k141_33_55 and k141_52_6) or (k141_33_55 and k141_68_33) or (k141_33_55 and k141_73_336) or (k141_33_55 and k141_9_13)

47. Zinc (Zn+2) transport out via proton antiport (periplasm)
   H+ [periplasm] + Zinc [cytosol] -> H+ [cytosol] + Zinc [periplasm]
   Genes: k141_34_47

Genes: k141_1_118, k141_29_156, k141_34_47, k141_29_204, k141_53_412, k141_9_30, k141_73_293, k141_49_303, k141_29_92, k141_34_170, k141_52_6, k141_29_224, k141_73_101, k141_49_129, k141_29_122, k141_45_73, k141_45_74, k141_45_72, k141_45_70, k141_29_201, k141_33_190, k141_49_164, k141_53_117, k141_33_191, k141_29_146, k141_33_181, k141_41_9, k141_49_166, k141_53_87, k141_73_146, k141_33_105, k141_11_25, k141_4_15, k141_53_120, k141_33_55, k141_9_35, k141_34_177, k141_29_99, k141_45_191, k141_45_348, k141_4_18, k141_49_18, k141_49_19, k141_49_20, k141_73_280, k141_1_54, k141_49_332, k141_49_411, k141_72_48, k141_73_137, k141_68_33, k141_73_336, k141_9_13

Subsystem: Inorganic Ion Transport and Metabolism